Lactobacillus johnsonii strain UMNLJ95 (Tjmoutinho/Lactobacillus): Fructose and mannose metabolism
Organism: Lactobacillus johnsonii
6 reactions and 7 genes.
The model file names no subsystems; reactions are grouped by the subsystem or pathway that their identifiers have in BiGG, VMH, KEGG or MetaCyc, so a group may be only a fragment of its pathway.

1. ATP:6-deoxy-L-galactose 1-phosphotransferase (rxn02262_c), EC 2.7.1.52
   ATP + L-Fucose <=> ADP + H+ + L-Fucose 1-phosphate  (cytosol)
   Genes: 33959_._340_._peg_._1155

2. ATP:D-fructose 1-phosphotransferase (rxn00627_c), EC 2.7.1.3
   ATP + D-Fructose <=> ADP + H+ + D-fructose-1-phosphate  (cytosol)
   Genes: 33959_._340_._peg_._674

3. ATP:D-fructose-1-phosphate 6-phosphotransferase (rxn01492_c), EC 2.7.1.56
   ATP + D-fructose-1-phosphate <=> ADP + H+ + D-fructose-1,6-bisphosphate  (cytosol)
   Genes: (33959_._340_._peg_._1155 and 33959_._340_._peg_._218) or 33959_._340_._peg_._1556

4. D-Fructose 1-phosphate D-glyceraldehyde-3-phosphate-lyase (rxn01870_c), EC 4.1.2.13
   D-fructose-1-phosphate <=> Glycerone-phosphate + D-Glyceraldehyde  (cytosol)
   Genes: 33959_._340_._peg_._1424

5. L-Rhamnulose-1-phosphate lactaldehyde-lyase (rxn01621_c), EC 4.1.2.19
   L-Rhamnulose 1-phosphate <=> Glycerone-phosphate + L-Lactaldehyde  (cytosol)
   Genes: 33959_._340_._peg_._738

6. ATP:D-glyceraldehyde 3-phosphotransferase (rxn00780_c), EC 2.7.1.28
   ATP + D-Glyceraldehyde <=> ADP + H+ + Glyceraldehyde3-phosphate  (cytosol)
   Genes: 33959_._340_._peg_._243